GCA_000010425.1 (dienerlab/2026_strain_course): aromatic biogenic amine degradation (bacteria)
Organism: an organism or community that the file does not name
43 reactions and 2 genes.

1. 2,5-dioxopentanoate:NADP+ 5-oxidoreductase (rxn00196_c0), EC 1.2.1.3
   H2O + NADP + 2,5-Dioxopentanoate <-> 2 H+ + NADPH + 2-Oxoglutarate  (cytosol)
   Genes: AP009256_1_330

2. Acetaldehyde:NAD+ oxidoreductase (rxn00506_c0), EC 1.2.1.3
   H2O + NAD + Acetaldehyde -> 2 H+ + NADH + Acetate  (cytosol)
   Genes: AP009256_1_330

3. 3-aminopropanal:NAD+ oxidoreductase (rxn00653_c0), EC 1.2.1.3
   2 H+ + NADH + beta-Alanine <-> H2O + NAD + 3-Aminopropanal  (cytosol)
   Genes: AP009256_1_330

4. D-Glyceraldehyde:NAD+ oxidoreductase (rxn01286_c0), EC 1.2.1.3
   H2O + NAD + D-Glyceraldehyde -> 2 H+ + NADH + Glycerate  (cytosol)
   Genes: AP009256_1_330

5. 4-Aminobutyraldehyde:NAD+ oxidoreductase (rxn01459_c0), EC 1.2.1.3
   H2O + NADP + 4-Aminobutanal -> 2 H+ + NADPH + GABA  (cytosol)
   Genes: AP009256_1_330

6. Tryptamine:oxygen oxidoreductase(deaminating)(flavin-containing) (rxn01564_c0), EC 1.4.3.4
   H2O + O2 + Tryptamine -> NH3 + H2O2 + Indoleacetaldehyde  (cytosol)
   Genes: AP009256_1_168

7. Indole-3-acetaldehyde:NAD+ oxidoreductase (rxn01937_c0), EC 1.2.1.3
   H2O + NAD + Indoleacetaldehyde <-> 2 H+ + NADH + Indoleacetate  (cytosol)
   Genes: AP009256_1_330

8. Tyramine:oxygen oxidoreductase(deaminating)(flavin-containing) (rxn01715_c0), EC 1.4.3.4
   H2O + O2 + Tyramine -> NH3 + H2O2 + 4-Hydroxyphenylacetaldehyde  (cytosol)
   Genes: AP009256_1_168

9. Aminoacetone:oxygen oxidoreductase(deaminating)(flavin-containing) (rxn01833_c0), EC 1.4.3.4
   H2O + O2 + Aminoacetone -> NH3 + H2O2 + 2-Oxopropanal  (cytosol)
   Genes: AP009256_1_168

10. ALDEHYDE DEHYDROGENASE (rxn38862_c0), EC 1.2.1.3
   H2O + NAD + 2-Oxopropanal -> 2 H+ + Pyruvate + NADH  (cytosol)
   Genes: AP009256_1_330

11. 4-[(1R)-2-Amino-1-hydroxyethyl]-1,2-benzenediol:oxygen oxidoreductase(deaminating)(flavin-containing) (rxn01836_c0), EC 1.4.3.4
   H2O + O2 + Arterenol -> NH3 + H2O2 + 3,4-Dihydroxymandelaldehyde  (cytosol)
   Genes: AP009256_1_168

12. 3,4-Dihydroxymandelaldehyde:NAD+ oxidoreductase (rxn03335_c0), EC 1.2.1.3
   H2O + NAD + 3,4-Dihydroxymandelaldehyde <-> 2 H+ + NADH + Dihydroxymandelic acid  (cytosol)
   Genes: AP009256_1_330

13. 4-aminobutanal:NAD+ 1-oxidoreductase (rxn01851_c0), EC 1.2.1.3
   H2O + NAD + 4-Aminobutanal -> 2 H+ + NADH + GABA  (cytosol)
   Genes: AP009256_1_330

14. Phenethylamine:oxygen oxidoreductase (deaminating) (rxn01903_c0), EC 1.4.3.4
   H2O + O2 + Phenethylamine -> NH3 + H2O2 + alpha-Tolualdehyde  (cytosol)
   Genes: AP009256_1_168

15. 5-Hydroxytryptamine:oxygen oxidoreductase(deaminating)(flavin-containing) (rxn02081_c0), EC 1.4.3.4
   H2O + O2 + Serotonin -> NH3 + H2O2 + 5-Hydroxyindoleacetaldehyde  (cytosol)
   Genes: AP009256_1_168

16. 5-Hydroxyindoleacetaldehyde:NAD+ oxidoreductase (rxn03354_c0), EC 1.2.1.3
   H2O + NAD + 5-Hydroxyindoleacetaldehyde <-> 2 H+ + NADH + 5-Hydroxyindoleacetate  (cytosol)
   Genes: AP009256_1_330

17. 4-[(1R)-1-Hydroxy-2-(methylamino)ethyl]-1,2-benzenediol:oxygen oxidoreductase(deaminating)(flavin-containing) (rxn02087_c0), EC 1.4.3.4
   H2O + O2 + L-Adrenaline -> H2O2 + Methanamine + 3,4-Dihydroxymandelaldehyde  (cytosol)
   Genes: AP009256_1_168

18. 2-Propyn-1-al:NAD+ oxidoreductase (rxn02106_c0), EC 1.2.1.3
   H2O + NAD + 2-Propyn-1-al <-> 2 H+ + NADH + Propynoate  (cytosol)
   Genes: AP009256_1_330

19. D-Glucuronolactone:NAD+ oxidoreductase (rxn02122_c0), EC 1.2.1.3
   2 H2O + NAD + Glucurone -> 3 H+ + NADH + D-Glucarate  (cytosol)
   Genes: AP009256_1_330

20. 4-Trimethylammoniobutanal:NAD+ 1-oxidoreductase (rxn02350_c0), EC 1.2.1.3
   H2O + NAD + 4-Trimethylammoniobutanal <-> 2 H+ + NADH + gamma-butyrobetaine  (cytosol)
   Genes: AP009256_1_330

21. (S)-Methylmalonate semialdehyde:NAD+ oxidoreductase (rxn02729_c0), EC 1.2.1.3
   H2O + NAD + 3-Oxo-2-methylpropanoate <-> 2 H+ + NADH + Methylmalonate  (cytosol)
   Genes: AP009256_1_330

22. N-Acetylputrescine:oxygen oxidoreductase(deaminating)(flavin-containing) (rxn02826_c0), EC 1.4.3.4
   H2O + O2 + N-Acetylputrescine -> NH3 + H2O2 + N4-Acetylaminobutanal  (cytosol)
   Genes: AP009256_1_168

23. N4-Acetylaminobutanal:NAD+ oxidoreductase (rxn03423_c0), EC 1.2.1.3
   H2O + NAD + N4-Acetylaminobutanal <-> 2 H+ + NADH + 4-Acetamidobutanoate  (cytosol)
   Genes: AP009256_1_330

24. Imidazole acetaldehyde:NAD+ oxidoreductase (rxn02853_c0), EC 1.2.1.3
   H2O + NAD + Imidazole acetaldehyde <-> 2 H+ + NADH + 4-Imidazoleacetate  (cytosol)
   Genes: AP009256_1_330

25. 4-(2-Aminoethyl)-1,2-benzenediol:oxygen oxidoreductase(deaminating)(flavin-containing) (rxn02993_c0), EC 1.4.3.4
   H2O + O2 + Dopamine -> NH3 + H2O2 + Protocatechuatealdehyde  (cytosol)
   Genes: AP009256_1_168

26. 3,4-Dihydroxyphenylacetaldehyde:NAD+ oxidoreductase (rxn02364_c0), EC 1.2.1.3
   H2O + NAD + Protocatechuatealdehyde <-> 2 H+ + NADH + Homoprotocatechuate  (cytosol)
   Genes: AP009256_1_330

27. 3alpha,7alpha-Dihydroxy-5beta-cholestan-26-al:NAD+ oxidoreductase (rxn03106_c0), EC 1.2.1.3
   H2O + NAD + 3alpha,7alpha-Dihydroxy-5beta-cholestan-26-al <-> 2 H+ + NADH + 3alpha,7alpha-Dihydroxy-5beta-cholestanate  (cytosol)
   Genes: AP009256_1_330

28. N-Methylhistamine:oxygen oxidoreductase (deaminating) (copper-containing) (rxn03195_c0), EC 1.4.3.4
   H2O + O2 + 3-Methylhistamine -> NH3 + H2O2 + Methylimidazoleacetaldehyde  (cytosol)
   Genes: AP009256_1_168

29. 3-Methoxytyramine:oxygen oxidoreductase (deaminating) (copper-containing) (rxn03342_c0), EC 1.4.3.4
   H2O + O2 + 3-Methoxytyramine -> NH3 + H2O2 + 3-Methoxy-4-hydroxyphenylacetaldehyde  (cytosol)
   Genes: AP009256_1_168

30. L-Normetanephrine:oxygen oxidoreductase (deaminating) (copper-containing) (rxn03345_c0), EC 1.4.3.4
   H2O + O2 + L-Normetanephrine -> NH3 + H2O2 + 3-Methoxy-4-hydroxyphenylglycolaldehyde  (cytosol)
   Genes: AP009256_1_168

31. 3-Methoxy-4-hydroxyphenylglycolaldehyde:NAD+ oxidoreductase (rxn03343_c0), EC 1.2.1.3
   H2O + NAD + 3-Methoxy-4-hydroxyphenylglycolaldehyde <-> 2 H+ + NADH + Vanillylmandelic acid  (cytosol)
   Genes: AP009256_1_330

32. L-Metanephrine:oxygen oxidoreductase (deaminating) (flavin-containing) (rxn03346_c0), EC 1.4.3.4
   H2O + O2 + L-Metanephrine -> H2O2 + Methanamine + 3-Methoxy-4-hydroxyphenylglycolaldehyde  (cytosol)
   Genes: AP009256_1_168

33. 3-Hydroxykynurenamine:oxygen oxidoreductase(deaminating)(flavin-containing) (rxn03358_c0), EC 1.4.3.4
   O2 + 3-Hydroxykynurenamine -> NH3 + H2O2 + Quinoline-4,8-diol  (cytosol)
   Genes: AP009256_1_168

34. 5-Hydroxykynurenamine:oxygen oxidoreductase(deaminating)(flavin-containing) (rxn03359_c0), EC 1.4.3.4
   O2 + 5-Hydroxykynurenamine -> NH3 + H2O2 + Quinoline-4,6-diol  (cytosol)
   Genes: AP009256_1_168

35. Chloroacetaldehyde:NAD+ oxidoreductase (rxn03598_c0), EC 1.2.1.3
   H2O + NAD + 2-Chloroethanal <-> 2 H+ + NADH + Chloroacetic acid  (cytosol)
   Genes: AP009256_1_330

36. Aldehyde:NAD+ oxidoreductase (rxn04234_c0), EC 1.2.1.3
   H2O + NAD + Perillaldehyde <-> 2 H+ + NADH + Perillic acid  (cytosol)
   Genes: AP009256_1_330

37. 1-octanal dehydrogenase (NAD+) (rxn09975_c0), EC 1.2.1.3
   H2O + NAD + octanal <-> 2 H+ + NADH + octanoate  (cytosol)
   Genes: AP009256_1_330

38. fatty aldehyde dehydrogenase (rxn19124_c0), EC 1.2.1.3
   H2O + NAD + 1-Octanal <-> 2 H+ + NADH + octanoate  (cytosol)
   Genes: AP009256_1_330

39. didemethylcitalopram:oxygen oxidoreductase(deaminating)(flavin-containing) (rxn11875_c0), EC 1.4.3.4
   H2O + O2 + Didemethylcitalopram -> NH3 + H2O2 + Citalopram aldehyde  (cytosol)
   Genes: AP009256_1_168

40. Citalopram:oxygen oxidoreductase(deaminating)(flavin-containing) (rxn12038_c0), EC 1.4.3.4
   H2O + O2 + Citalopram -> H2O2 + Citalopram aldehyde + (CH3)2NH  (cytosol)
   Genes: AP009256_1_168

41. Demethylcitalopram:oxygen oxidoreductase(deaminating)(flavin-containing) (rxn12039_c0), EC 1.4.3.4
   H2O + O2 + Demethylcitalopram -> H2O2 + Methanamine + Citalopram aldehyde  (cytosol)
   Genes: AP009256_1_168

42. aldehyde dehydrogenase, putative / antiquitin, putative (rxn31363_c0), EC 1.2.1.3
   H2O + NADP + Acetaldehyde -> 2 H+ + NADPH + Acetate  (cytosol)
   Genes: AP009256_1_330

43. 3-Butyn-1-al:NAD+ oxidoreductase (rxn33160_c0), EC 1.2.1.3
   H2O + NAD + 3-Butyn-1-al <-> 2 H+ + NADH + 3-Butynoate  (cytosol)
   Genes: AP009256_1_330

Genes: AP009256_1_330, AP009256_1_168